yeastGEM (demilappa/WorkshopTest1): genome-scale metabolic model of an organism or community that the file does not name
File yeastGEM.mat in the GitHub repository demilappa/WorkshopTest1.

The model has 3496 reactions, 2224 metabolites and 909 genes. Metabolites by compartment: cytoplasm 611, mitochondrion 280, endoplasmic reticulum membrane 232, extracellular 165, lipid particle 146, mitochondrial membrane 143, peroxisome 122, cell envelope 121, endoplasmic reticulum 90, vacuolar membrane 86, Golgi membrane 78, nucleus 73, Golgi 55, vacuole 22.
The model file names no subsystems; reactions are grouped by the subsystem or pathway that their identifiers have in BiGG, VMH, KEGG or MetaCyc, so a group may be only a fragment of its pathway.

Subsystems (reactions, genes):
- Reactions with no subsystem: 1756, 333
- Transport: 1071, 204
- Exchange and demand reactions: 166, 0
- Purine metabolism: 46, 37
- Pyrimidine metabolism: 36, 31
- Aminoacyl-tRNA biosynthesis: 32, 33
- Cysteine and methionine metabolism: 18, 14
- Glycine, serine and threonine metabolism: 18, 18
- Glycolysis / Gluconeogenesis: 17, 20
- Phenylalanine, tyrosine and tryptophan biosynthesis: 15, 11
- Pyruvate metabolism: 14, 15
- Alanine, aspartate and glutamate metabolism: 13, 13
- Tryptophan metabolism: 12, 16
- One carbon pool by folate: 12, 8
- Nicotinate and nicotinamide metabolism: 12, 14
- Ubiquinone and other terpenoid-quinone biosynthesis: 11, 13
- Arginine and proline metabolism: 11, 10
- Citrate cycle (TCA cycle): 11, 11
- Porphyrin and chlorophyll metabolism: 11, 11
- Valine, leucine and isoleucine biosynthesis: 10, 9
- Folate biosynthesis: 10, 8
- Histidine metabolism: 9, 8
- Riboflavin metabolism: 9, 9
- Sphingolipid metabolism: 9, 14
- Steroid biosynthesis: 9, 10
- Terpenoid backbone biosynthesis: 9, 10
- Pantothenate and CoA biosynthesis: 8, 11
- Glycerophospholipid metabolism: 8, 8
- Glutathione metabolism: 8, 13
- Thiamine metabolism: 7, 6
- Lysine biosynthesis: 6, 8
- Fatty acid elongation: 6, 3
- Phenylalanine metabolism: 6, 10
- Amino sugar and nucleotide sugar metabolism: 6, 8
- Valine, leucine and isoleucine degradation: 6, 2
- Fatty acid biosynthesis: 5, 6
- Pentose and glucuronate interconversions: 5, 4
- Fructose and mannose metabolism: 5, 6
- Inositol phosphate metabolism: 5, 4
- Pentose phosphate pathway: 4, 6
- Biotin metabolism: 4, 3
- Glycerolipid metabolism: 4, 7
- Starch and sucrose metabolism: 4, 17
- Galactose metabolism: 4, 3
- Vitamin B6 metabolism: 3, 2
- Methane metabolism: 3, 4
- Carbon fixation pathways in prokaryotes: 3, 1
- Propanoate metabolism: 2, 2
- L-leucine degradation III: 2, 5
- ophiobolin F biosynthesis: 2, 2
- N-Glycan biosynthesis: 2, 2
- Butirosin and neomycin biosynthesis: 2, 1
- Glyoxylate and dicarboxylate metabolism: 2, 2
- Synthesis and degradation of ketone bodies: 2, 1
- Arachidonic acid metabolism: 2, 1
- NAD/NADH phosphorylation and dephosphorylation: 2, 3
- Carbon fixation in photosynthetic organisms: 2, 2
- itaconate biosynthesis II: 2, 0
- Butanoate metabolism: 1, 1
- L-isoleucine degradation II: 1, 4
- inositol diphosphates biosynthesis: 1, 1
- trehalose biosynthesis I: 1, 4
- dehydro-D-arabinono-1,4-lactone biosynthesis: 1, 1
- pentose phosphate pathway (oxidative branch) I: 1, 1
- superpathway of chorismate metabolism: 1, 1
- Streptomycin biosynthesis: 1, 3
- C5-Branched dibasic acid metabolism: 1, 2
- S-methyl-5-thio-alpha-D-ribose 1-phosphate degradation II: 1, 1
- beta-Alanine metabolism: 1, 1
- Biosynthesis of unsaturated fatty acids: 1, 1
- sedoheptulose bisphosphate bypass: 1, 2
- pyruvate fermentation to ethanol II: 1, 3
- pyruvate fermentation to acetate and lactate I: 1, 5
- superpathway of ergosterol biosynthesis I: 1, 1
- Sulfur metabolism: 1, 1

Biomass reaction biomass pseudoreaction: 61.9779 ATP + 61.9779 H2O + lipid + 0.00099 riboflavin + 0.02 sulphate + 1e-06 heme a + protein + carbohydrate + RNA + DNA => 61.9779 ADP + biomass + 61.9779 H+ + 61.9779 phosphate